A KEGG organism pathway
Organism: Streptomyces sp. YIM 121038 (Prokaryotes > Bacteria > Actinomycetota > Streptomyces)
Derived from the reference map by orthology, which does not show that the pathway is active here.

Genes:
rpoB (C9F11_24595): (GenBank) DNA-directed RNA polymerase subunit beta [K03043; EC 2.7.7.6]
rpoC (C9F11_24600): (GenBank) DNA-directed RNA polymerase subunit beta' [K03046; EC 2.7.7.6]
rpoA (C9F11_24770): (GenBank) DNA-directed RNA polymerase subunit alpha [K03040; EC 2.7.7.6]
rpoZ (C9F11_07735): (GenBank) DNA-directed RNA polymerase subunit omega [K03060; EC 2.7.7.6]

Name of this pathway: RNA polymerase - Streptomyces sp. YIM 121038
KEGG pathway styi03020
Class: Genetic Information Processing > Transcription
